Phosphate and sulfur in an organism or community that the file does not name
Subsystem of A3R12 (sirno/niche_expansion_data), a genome-scale metabolic model of an organism or community that the file does not name. It holds 3 reactions and 1 gene.
The model file names no subsystems; reactions are grouped by the subsystem or pathway that their identifiers have in BiGG, VMH, KEGG or MetaCyc, so a group may be only a fragment of its pathway.

- O2 + Flavin mononucleotide reduced + Hexanesulfonate → FMN + H+ + H2O + Sulfite + Hexanal in the cytosol. FMN dependent monooxygenase  hexanesulfonate, no gene assigned.
- 4 H+ + 3 NADPH + Sulfite → 3 H2O + Hydrogen sulfide + 3 NADP+ in the cytosol. Sulfite reductase  NADPH2 (EC 1.8.1.2), encoded by SEED_fig_6666666_304701_peg_1193.
- O2 + Taurine + Flavin mononucleotide reduced → FMN + H+ + H2O + Sulfite + Aminoacetaldehyde in the cytosol. FMN dependent monooxygenase  taurine, no gene assigned.